N-glycan degradation in Escherichia coli O104 H4 str 11 02030
Subsystem of AGORA2 Escherichia coli O104 H4 str 11 02030, a genome-scale metabolic model of Escherichia coli O104 H4 str 11 02030, version 2.01. It holds 7 reactions and 7 genes.

- CMP-N-acetyl-beta-neuraminate(2-) + alpha-N-acetylneuraminosyl-(2->3)-beta-D-galactosyl-(1->4)-beta-D-glucosylceramide(1-) ⇌ CMP + GD3 + H+ in the cytosol. CMP-N-acetylneuraminate:alpha-N-acetylneuraminyl-2,3-beta-D-galactoside alpha-2,8-N-acetylneuraminyltransferase, encoded by BAE56_RS18485 or WP_000347235.1.
- alpha-N-Acetylneuraminyl-2,3-beta-D-galactosyl-R + CMP-N-acetyl-beta-neuraminate(2-) ⇌ alpha-N-Acetylneuraminyl-2,8-alpha-N-acetylneuraminyl-2,3-beta-D- galactosyl-R + CMP + H+ in the cytosol. CMP-N-acetylneuraminate:alpha-N-acetylneuraminyl-2,3-beta-D-galactoside alpha-2,8-N-acetylneuraminyltransferase, encoded by WP_000347235.1 or BAE56_RS18485.
- N-acetylneuraminate + GT1b ⇌ GQ1 + H2O in the cytosol. Acylneuraminyl hydrolase, encoded by WP_000871517.1.
- N-acetylneuraminate + D-galactosyl-N-acylsphingosine + H+ ⇌ N-Acetylneuraminyl-Galactosylceramide + H2O in the cytosol. Acylneuraminyl hydrolase, encoded by WP_000871517.1.
- D-galactopyranose 1-phosphate + H2O ⇌ L-Galactose + phosphate in the cytosol. beta-L-galactose-1-phosphate phosphohydrolase, encoded by WP_001299673.1.
- ganglioside GM1 + H2O ⇌ N-Acetyl-D-galactosaminyl-1,4-beta-N-acetylneuraminyl-2,3-alpha-D- galactosyl-1,4-beta-D-glucosylceramide + D-Galactose in the cytosol. D-Galactosyl-N-acetyl-D-galactosaminyl-(N-acetylneuraminyl)-D- galactosyl-D-glucosylceramide galactohydrolase, encoded by BAE56_RS18120.
- D-Galactosyl-1,4-beta-D-glucosyl-R + UDP-D-galactose(2-) ⇌ D-Galactosyl-1,3-beta-D-galactosyl-1,4-beta-D-glucosyl-R + H+ + UDP in the cytosol. UDP-alpha-D-galactose:D-galactosyl-(1->4)-beta-D-glucosyl-R 3-beta-galactosyltransferase, encoded by BAE56_RS17175 or WP_000139667.1.

Genes: BAE56_RS18485, WP_000347235.1, WP_000871517.1, WP_001299673.1, BAE56_RS18120, BAE56_RS17175, WP_000139667.1